sedoheptulose bisphosphate bypass in an organism or community that the file does not name
Subsystem of CAG-269_sp904419495 (ParkinsonLab/Chicken_microbiome), a genome-scale metabolic model of an organism or community that the file does not name. It holds 4 reactions and 1 gene.

1. D-fructose-1,6-bisphosphate D-glyceraldehyde-3-phosphate-lyase (glycerone-phosphate-forming) (rxn00786_c0), EC 4.1.2.13, 4.1.2.7
   D-fructose-1,6-bisphosphate <-> Glycerone-phosphate + Glyceraldehyde3-phosphate  (cytosol)
   Genes: k141_414_7794_8714
   KEGG R01068; MetaNetX MNXR99459

2. Sedoheptulose 1,7-bisphosphate D-glyceraldehyde-3-phosphate-lyase (rxn01334_c0), EC 4.1.2.13, 4.1.2.7
   Sedoheptulose 1,7-bisphosphate <-> Glycerone-phosphate + D-Erythrose4-phosphate  (cytosol)
   Genes: k141_414_7794_8714
   KEGG R01829; MetaNetX MNXR99461

3. D-Fructose 1-phosphate D-glyceraldehyde-3-phosphate-lyase (rxn01870_c0), EC 4.1.2.13, 4.1.2.7
   D-fructose-1-phosphate <-> Glycerone-phosphate + D-Glyceraldehyde  (cytosol)
   Genes: k141_414_7794_8714
   KEGG R02568; MetaNetX MNXR99460

4. beta-D-fructose-1,6-bisphosphate D-glyceraldehyde-3-phosphate-lyase (glycerone-phosphate-forming) (rxn15116_c0), EC 4.1.2.13, 4.1.2.7
   1,6-di-O-phosphonato-beta-D-fructofuranose <-> Glycerone-phosphate + Glyceraldehyde3-phosphate  (cytosol)
   Genes: k141_414_7794_8714